EL (cumbof/muODE): N-acetyl-D-galactosamine degradation
Organism: an organism or community that the file does not name
3 reactions and 1 gene.

1. N-Acetyl-D-glucosamine-6-phosphate amidohydrolase (rxn01484_c0), EC 3.5.1.25
   H2O + N-Acetyl-D-glucosamine 6-phosphate -> Acetate + D-Glucosamine phosphate  (cytosol)
   Genes: CP001726_1_2149

2. N-Acetyl-D-galactosamine 6-phosphate amidohydrolase (rxn03504_c0), EC 3.5.1.25
   H2O + N-Acetyl-D-galactosamine 6-phosphate <-> Acetate + D-Galactosamine 6-phosphate  (cytosol)
   Genes: CP001726_1_2149

3. ATP:D-tagatose-6-phosphate 1-phosphotransferase (rxn02314_c0), EC 2.7.1.11
   ATP + D-Tagatose 6-phosphate -> H+ + ADP + D-Tagatose 1,6-biphosphate  (cytosol)